Pantothenate and CoA biosynthesis in an organism or community that the file does not name
Subsystem of Unconfirmed_Organism:_Genus_species_SEED_model (diCenzo-GC/M14_genome_analyses), a genome-scale metabolic model of an organism or community that the file does not name. It holds 13 reactions and 25 genes.
The model file names no subsystems; reactions are grouped by the subsystem or pathway that their identifiers have in BiGG, VMH, KEGG or MetaCyc, so a group may be only a fragment of its pathway.

- CoA + apo-ACP ⇌ Adenosine 3-5-bisphosphate + ACP in the cytosol_0. CoA:apo-[acyl-carrier-protein] pantetheinephosphotransferase (EC 2.7.8.-, 2.7.8.7), encoded by BLJAPNOD_03540 or (BLJAPNOD_03756 or CDS_3685).
- ATP + PAN ⇌ ADP + H+ + 4-phosphopantothenate in the cytosol_0. ATP:pantothenate 4'-phosphotransferase (EC 2.7.1.33), encoded by (BLJAPNOD_00581 or CDS_570 or CDS_135) or (BLJAPNOD_00581 or CDS_135 or CDS_570).
- CTP + L-Cysteine + 4-phosphopantothenate → PPi + CMP + 2 H+ + (R)-4'-Phosphopantothenoyl-L-cysteine in the cytosol_0. 4 Phosphopantothenate L cysteine ligase (EC 6.3.2.5), encoded by BLJAPNOD_00267.
- ATP + N-Pantothenoylcysteine ⇌ ADP + H+ + (R)-4'-Phosphopantothenoyl-L-cysteine in the cytosol_0. ATP:pantothenate 4'-phosphotransferase (EC 2.7.1.33), encoded by BLJAPNOD_00581 or CDS_135 or CDS_570.
- H+ + (R)-4'-Phosphopantothenoyl-L-cysteine → CO2 + Phosphopantetheine in the cytosol_0. N-[(R)-4'-Phosphopantothenoyl]-L-cysteine carboxy-lyase (EC 4.1.1.36), encoded by BLJAPNOD_00267 and BLJAPNOD_00267.
- ATP + Phosphopantetheine ⇌ PPi + Dephospho-CoA in the cytosol_0. ATP:pantetheine-4'-phosphate adenylyltransferase (EC 2.7.7.3), encoded by (CDS_2779 or BLJAPNOD_02824) or (CDS_23 or BLJAPNOD_00023).
- ATP + Dephospho-CoA → ADP + CoA + H+ in the cytosol_0. ATP:dephospho-CoA 3'-phosphotransferase (EC 2.7.1.24), encoded by BLJAPNOD_00628 or CDS_617.
- ATP + Pantetheine ⇌ ADP + H+ + Phosphopantetheine in the cytosol_0. ATP:pantothenate 4'-phosphotransferase (EC 2.7.1.33, 2.7.1.34), encoded by CDS_135 or CDS_570 or BLJAPNOD_00581.
- ATP + L-Cysteine + 4-phosphopantothenate → PPi + AMP + 2 H+ + (R)-4'-Phosphopantothenoyl-L-cysteine in the cytosol_0. 4 Phosphopantothenate L cysteine ligase (EC 6.3.2.5, 6.3.2.51), encoded by BLJAPNOD_00267.
- NADP + Pantoate ⇌ NADPH + H+ + 2-Dehydropantoate in the cytosol_0. Pantoate NADP plus 2 oxidoreductase (EC 1.1.1.169), encoded by BLJAPNOD_02235 or CDS_2197.
- H2O + 3-Methyl-2-oxobutanoate + 5-10-Methylenetetrahydrofolate ⇌ Tetrahydrofolate + 2-Dehydropantoate in the cytosol_0. 5 10 Methylenetetrahydrofolate 3 methyl 2 oxobutanoate hydroxymethyltransferase (EC 2.1.2.11), encoded by (BLJAPNOD_02114 or BLJAPNOD_06280 or CDS_6194 or CDS_2077) or BLJAPNOD_00654.
- NADPH + H+ + ALCTT ⇌ NADP + 2,3-Dihydroxy-isovalerate in the cytosol_0. 2,3-Dihydroxy-3-methylbutanoate:NADP+ oxidoreductase (isomerizing) (EC 1.1.1.86), encoded by (BLJAPNOD_02235 or CDS_2197) or (CDS_2197 or BLJAPNOD_02235).
- 2,3-Dihydroxy-isovalerate → H2O + 3-Methyl-2-oxobutanoate in the cytosol_0. 2,3-Dihydroxy-3-methylbutanoate hydro-lyase (EC 4.2.1.9), encoded by CDS_4931 or BLJAPNOD_01184 or CDS_1160 or BLJAPNOD_06356 or BLJAPNOD_05009.